Glutathione metabolism in Corynebacterium efficiens (strain DSM 44549 / YS-314 / AJ 12310 / JCM 11189 / NBRC 100395)
Subsystem of Path2Models BMID000000141071, a genome-scale metabolic model of Corynebacterium efficiens (strain DSM 44549 / YS-314 / AJ 12310 / JCM 11189 / NBRC 100395). It holds 14 reactions and 17 genes.
The model assigns no subsystems; reactions are grouped by the KEGG pathway of their KEGG reaction, so a group may be only a fragment of its pathway. Arrows are two-way because the pipeline did not curate directions.

1. 6-phospho-D-gluconate:NADP+ 2-oxidoreductase (decarboxylating) (MNXR2793_i), EC 1.1.1.-, 1.1.1.44
   CO(2) + D-ribulose 5-phosphate(2-) + NADPH <-> 6-phosphonatooxy-D-gluconate + NADP(+)  (intracellular)
   Genes: CE1588 or MetaCyc_GJW8_1615_MONOMER

2. D-glucose-6-phosphate:NADP+ 1-oxidoreductase (MNXR2456_i), EC 1.1.1.49
   H(+) + 6-O-phosphono-D-glucono-1,5-lactone + NADPH <-> NADP(+) + beta-D-glucose 6-phosphate(2-)  (intracellular)
   Genes: CE0542 or CE1696 or MetaCyc_GJW8_555_MONOMER or MetaCyc_GJW8_1725_MONOMER

3. Isocitrate:NADP+ oxidoreductase (decarboxylating) (MNXR31729_i), EC 1.1.1.42
   CO(2) + 2-oxoglutarate + NADPH <-> NADP(+) + isocitrate(3-)  (intracellular)
   Genes: CE0682

4. glutathione:NADP+ oxidoreductase (MNXR2826_i), EC 1.6.4.2, 1.8.1.7
   H(+) + glutathione disulfide(2-) + NADPH <-> NADP(+) + 2 glutathione  (intracellular)
   Genes: CE1896 or MetaCyc_GJW8_1932_MONOMER

5. glutathione:hydrogen-peroxide oxidoreductase (MNXR2828_i), EC 1.11.1.9
   hydrogen peroxide + 2 glutathione <-> glutathione disulfide(2-) + 2 H2O  (intracellular)
   Genes: CE2483 or MetaCyc_GJW8_2537_MONOMER

6. glutathione:lipid-hydroperoxide oxidoreductase (MNXR59453_i), EC 1.11.1.12
   lipid + glutathione disulfide(2-) + 2 H2O <-> alkyl hydroperoxide + 2 glutathione  (intracellular)
   Genes: MetaCyc_GJW8_2537_MONOMER

7. glutathione gamma-glutamylaminopeptidase (MNXR31648_i), EC 2.3.2.2, 3.4.11.4, 3.4.19.13
   H2O + glutathione <-> L-cysteinylglycine + L-glutamate  (intracellular)
   Genes: CE1029

8. L-cysteinylglycine dipeptidase (MNXR718_i), EC 3.4.11.1, 3.4.11.2, 3.4.11.23, 3.4.13.-, 3.4.13.18, 3.4.13.3
   H2O + L-cysteinylglycine <-> glycine + L-cysteine zwitterion  (intracellular)
   Genes: CE2320 or CE2096

9. R04951 (MNXR15854_i), EC 3.4.11.1, 3.4.11.2, 3.4.11.23, 3.4.13.-
   H2O + R-S-Cysteinylglycine <-> S-alkyl-L-cysteine + glycine  (intracellular)
   Genes: CE2320 or CE2096

10. glutathione:L-amino-acid 5-glutamyltransferase (MNXR54737_i), EC 2.3.2.2
   H(+) + an L-amino acid + glutathione <-> 5-L-glutamyl amino acid + L-cysteinylglycine  (intracellular)
   Genes: CE1029 or MetaCyc_GJW8_1046_MONOMER

11. (5-Glutamyl)-peptide:amino-acid 5-glutamyltransferase (MNXR48635_i), EC 2.3.2.2
   H2O + R-S-Glutathione <-> H(+) + R-S-Cysteinylglycine + L-glutamate  (intracellular)
   Genes: CE1029

12. S-adenosylmethioninamine:spermidine 3-aminopropyltransferase (MNXR4895_i), EC 2.5.1.16, 2.5.1.22
   H(+) + 5'-S-methyl-5'-thioadenosine + spermine(4+) <-> spermidine(3+) + S-adenosylmethioninaminium  (intracellular)
   Genes: CE2547

13. S-adenosylmethioninamine:putrescine 3-aminopropyltransferase (MNXR4892_i), EC 2.5.1.16
   H(+) + spermidine(3+) + 5'-S-methyl-5'-thioadenosine <-> putrescine + S-adenosylmethioninaminium  (intracellular)
   Genes: CE2547 or MetaCyc_GJW8_2602_MONOMER

14. S-adenosylmethioninamine:cadaverine 3-aminopropyltransferase (MNXR60752_i), EC 2.5.1.16
   H(+) + 5'-S-methyl-5'-thioadenosine + aminopropylcadaverine <-> S-adenosylmethioninaminium + cadaverine  (intracellular)
   Genes: CE2547

Genes: CE1588, MetaCyc_GJW8_1615_MONOMER, CE0542, CE1696, MetaCyc_GJW8_555_MONOMER, MetaCyc_GJW8_1725_MONOMER, CE2547, MetaCyc_GJW8_2602_MONOMER, CE2320, CE2096, CE1029, CE2483, MetaCyc_GJW8_2537_MONOMER, CE0682, MetaCyc_GJW8_1046_MONOMER, CE1896, MetaCyc_GJW8_1932_MONOMER